# Bacterial invasion of epithelial cells - Salmonella enterica subsp. enterica serovar Typhimurium var. 5- CFSAN001921
KEGG pathway setc05100
Organism: Salmonella enterica subsp. enterica serovar Typhimurium var. 5- CFSAN001921 (Prokaryotes > Bacteria > Enterobacteria > Salmonella)
Projected from a reference pathway through KEGG orthologs, so not all of it need apply to this organism.
Class: Human Diseases > Infectious disease: bacterial

## Genes
  CFSAN001921_04190: intimin [K13735]
  CFSAN001921_02660: cell invasion protein SipD [K13287]
  CFSAN001921_02655: pathogenicity island 1 effector protein SipC [K13286]
  CFSAN001921_02650: pathogenicity island 1 effector protein SipB [K13285]
  CFSAN001921_02350: pathogenicity island 1 effector protein SopD [K13739]
  CFSAN001921_02665: pathogenicity island 1 effector protein SipA [K13284]
  CFSAN001921_02685: pathogenicity island 1 effector protein StpP [K13740]
  CFSAN001921_07810: hypothetical protein [K13741]
  sopB (CFSAN001921_11720): inositol phosphate phosphatase SopB [K13085; EC 3.1.3.78]
